One subsystem of AGORA2 Clostridioides difficile QCD 23m63, a genome-scale metabolic model of Clostridioides difficile QCD 23m63, version 2.01: 164 reactions and 48 genes (part 2 of 2).

83. isotetradecanoyl-CDPdiacylglycerolsn-glycerol-3-phosphate 3-phosphatidyltransferase, EC 2.7.8.5
   CDP-1,2-diisotetradecanoylglycerol (12-methyl-tridecanoyl, iso-C14) + Glycerol 3-phosphate -> CMP + H+ + Phosphatidylglycerophosphate (12-methyltridecanoyl, iso-C14)  (cytosol)
   Genes: QAE_RS0206500 or WP_009905407.1
   MetaNetX MNXR28718

84. isotetradecanoyl-Phosphatidylglycerophosphate phosphohydrolase, EC 3.1.3.27
   H2O + Phosphatidylglycerophosphate (12-methyltridecanoyl, iso-C14) -> Phosphatidylglycerol (12-methyltridecanoyl, iso-C14) + phosphate  (cytosol)
   Genes: QAE_RS0213245
   MetaNetX MNXR28724

85. isopentadecanoyl-glycerol-3-phosphate O-acyltransferase, EC 2.3.1.15
   Glycerol 3-phosphate + H+ + fa3coa,Iso-C15:0 CoA Isopentadecanoyl-CoA -> 1-isopentadecanoyl-sn-glycerol 3-phosphate (13-methyl-tetradecanoyl, iso-C15) + CoA  (cytosol)
   Genes: QAE_RS0212950 and QAE_RS0205730
   MetaNetX MNXR28665

86. isopentadecanoyl-1-acylglycerol-3-phosphate O-acyltransferase, EC 2.3.1.51
   1-isopentadecanoyl-sn-glycerol 3-phosphate (13-methyl-tetradecanoyl, iso-C15) + fa3coa,Iso-C15:0 CoA Isopentadecanoyl-CoA -> CoA + H+ + 1,2-diisopentadecanoyl-sn-glycerol 3-phosphate (13-methyl-tetradecanoyl, iso-C15)  (cytosol)
   Genes: QAE_RS0208535 or WP_003423868.1 or QAE_RS0209020 or WP_003420423.1
   MetaNetX MNXR28674

87. isopentadecanoyl-phosphatidate cytidylyltransferase, EC 2.7.7.41
   CTP + H+ + 1,2-diisopentadecanoyl-sn-glycerol 3-phosphate (13-methyl-tetradecanoyl, iso-C15) -> CDP-1,2-diisopentadecanoylglycerol (13-methyl-tetradecanoyl, iso-C15) + Diphosphate  (cytosol)
   Genes: QAE_RS0210480 or WP_003424527.1
   MetaNetX MNXR80504

88. isopentadecanoyl-CDPdiacylglycerolsn-glycerol-3-phosphate 3-phosphatidyltransferase, EC 2.7.8.5
   CDP-1,2-diisopentadecanoylglycerol (13-methyl-tetradecanoyl, iso-C15) + Glycerol 3-phosphate -> CMP + H+ + Phosphatidylglycerophosphate (13-methyltetradecanoyl, iso-C15)  (cytosol)
   Genes: WP_009905407.1 or QAE_RS0206500
   MetaNetX MNXR28719

89. isopentadecanoyl-Phosphatidylglycerophosphate phosphohydrolase, EC 3.1.3.27
   H2O + Phosphatidylglycerophosphate (13-methyltetradecanoyl, iso-C15) -> Phosphatidylglycerol (13-methyltetradecanoyl, iso-C15) + phosphate  (cytosol)
   Genes: QAE_RS0213245
   MetaNetX MNXR28725

90. isohexadecanoyl-glycerol-3-phosphate O-acyltransferase, EC 2.3.1.15
   Glycerol 3-phosphate + H+ + fa6coa,Iso-C16:0 CoA Isohexadecanoyl-CoA -> 1-isohexadecanoyl-sn-glycerol 3-phosphate (14-methyl-pentadecanoyl, iso-C16) + CoA  (cytosol)
   Genes: QAE_RS0212950 and QAE_RS0205730
   MetaNetX MNXR28667

91. isohexadecanoyl-1-acylglycerol-3-phosphate O-acyltransferase, EC 2.3.1.51
   1-isohexadecanoyl-sn-glycerol 3-phosphate (14-methyl-pentadecanoyl, iso-C16) + fa6coa,Iso-C16:0 CoA Isohexadecanoyl-CoA -> CoA + H+ + 1,2-diisohexadecanoyl-sn-glycerol 3-phosphate (14-methyl-pentadecanoyl, iso-C16)  (cytosol)
   Genes: QAE_RS0208535 or WP_003423868.1 or WP_003420423.1 or QAE_RS0209020
   MetaNetX MNXR28676

92. isohexadecanoyl-phosphatidate cytidylyltransferase, EC 2.7.7.41
   CTP + H+ + 1,2-diisohexadecanoyl-sn-glycerol 3-phosphate (14-methyl-pentadecanoyl, iso-C16) -> CDP-1,2-diisohexadecanoylglycerol (14-methyl-pentadecanoyl, iso-C16) + Diphosphate  (cytosol)
   Genes: QAE_RS0210480 or WP_003424527.1
   MetaNetX MNXR80506

93. isohexadecanoyl-CDPdiacylglycerolsn-glycerol-3-phosphate 3-phosphatidyltransferase, EC 2.7.8.5
   CDP-1,2-diisohexadecanoylglycerol (14-methyl-pentadecanoyl, iso-C16) + Glycerol 3-phosphate -> CMP + H+ + Phosphatidylglycerophosphate (14-methylpentadecanoyl, iso-C16)  (cytosol)
   Genes: WP_009905407.1 or QAE_RS0206500
   MetaNetX MNXR28721

94. isohexadecanoyl-Phosphatidylglycerophosphate phosphohydrolase, EC 3.1.3.27
   H2O + Phosphatidylglycerophosphate (14-methylpentadecanoyl, iso-C16) -> Phosphatidylglycerol (14-methylpentadecanoyl, iso-C16) + phosphate  (cytosol)
   Genes: QAE_RS0213245
   MetaNetX MNXR28727

95. isoheptadecanoyl-glycerol-3-phosphate O-acyltransferase, EC 2.3.1.15
   Glycerol 3-phosphate + fa11coa, Iso-C17:0 CoA Isoheptadecanoyl-CoA -> 1-isoheptadecanoyl-sn-glycerol 3-phosphate (15-methyl-hexadecanoyl, iso-C17) + CoA  (cytosol)
   Genes: QAE_RS0205730 and QAE_RS0212950
   MetaNetX MNXR28662

96. isoheptadecanoyl-1-acylglycerol-3-phosphate O-acyltransferase, EC 2.3.1.51
   1-isoheptadecanoyl-sn-glycerol 3-phosphate (15-methyl-hexadecanoyl, iso-C17) + fa11coa, Iso-C17:0 CoA Isoheptadecanoyl-CoA -> CoA + 1,2-diisoheptadecanoyl-sn-glycerol 3-phosphate (15-methyl-hexadecanoyl, iso-C17)  (cytosol)
   Genes: WP_003423868.1 or QAE_RS0208535 or WP_003420423.1 or QAE_RS0209020
   MetaNetX MNXR28672

97. isoheptadecanoyl-phosphatidate cytidylyltransferase, EC 2.7.7.41
   CTP + H+ + 1,2-diisoheptadecanoyl-sn-glycerol 3-phosphate (15-methyl-hexadecanoyl, iso-C17) -> CDP-1,2-diisoheptadecanoylglycerol (15-methyl-hexadecanoyl, iso-C17) + Diphosphate  (cytosol)
   Genes: QAE_RS0210480 or WP_003424527.1
   MetaNetX MNXR80501

98. isoheptadecanoyl-CDPdiacylglycerolsn-glycerol-3-phosphate 3-phosphatidyltransferase, EC 2.7.8.5
   CDP-1,2-diisoheptadecanoylglycerol (15-methyl-hexadecanoyl, iso-C17) + Glycerol 3-phosphate -> CMP + H+ + Phosphatidylglycerophosphate (15-methyl-hexadecanoyl, iso-C17)  (cytosol)
   Genes: WP_009905407.1 or QAE_RS0206500
   MetaNetX MNXR28716

99. isoheptadecanoyl-Phosphatidylglycerophosphate phosphohydrolase, EC 3.1.3.27
   H2O + Phosphatidylglycerophosphate (15-methyl-hexadecanoyl, iso-C17) -> Phosphatidylglycerol (15-methyl-hexadecanoyl, iso-C17) + phosphate  (cytosol)
   Genes: QAE_RS0213245
   MetaNetX MNXR28722

100. isoheptadecanoyl-CDPdiacylglycerol-serine O-phosphatidyltransferase, EC 2.7.8.8
   CDP-1,2-diisoheptadecanoylglycerol (15-methyl-hexadecanoyl, iso-C17) + L-serine -> CMP + H+ + Phosphatidylserine (15-methyl-hexadecanoyl, iso-C17)  (cytosol)
   MetaNetX MNXR28683

101. isoheptadecanoyl-phosphatidylserine decarboxylase, EC 4.1.1.65
   H+ + Phosphatidylserine (15-methyl-hexadecanoyl, iso-C17) -> CO2 + Phosphatidylethanolamine (15-methyl-hexadecanoyl, iso-C17)  (cytosol)
   MetaNetX MNXR28689

102. glycerol-3-phosphate cytidylyltransferase, EC 2.7.7.39
   CTP + Glycerol 3-phosphate + H+ -> CDPglycerol + Diphosphate  (cytosol)
   MetaNetX MNXR99874

103. Glycerol-3-Phosphate Dehydrogenase (NAD), EC 1.1.1.94
   Glycerol 3-phosphate + NAD+ <-> Dihydroxyacetone phosphate + H+ + NADH  (cytosol)
   Genes: QAE_RS0212945 or QAE_RS0212945
   MetaNetX MNXR2438

104. Acyl-CoA:glycerone-phosphate O-acyltransferase
   Acyl coenzyme A + Dihydroxyacetone phosphate <-> 1-acylglycerone 3-phosphate(2-) + CoA + H+  (cytosol)
   Genes: QAE_RS0209065 or WP_003423895.1

105. glycerol-3-phosphate dehydrogenase (NADP), EC 1.1.1.94
   Glycerol 3-phosphate + NADP+ -> Dihydroxyacetone phosphate + H+ + NADPH  (cytosol)
   Genes: QAE_RS0212945 or QAE_RS0212945
   Rhea 11099; KEGG R00844; MetaNetX MNXR99877

106. glycerol-3-phosphate dehydrogenase (ubiquinone-8), EC 1.1.99.5
   Glycerol 3-phosphate + Ubiquinone-8 -> Dihydroxyacetone phosphate + Ubiquinol-8  (cytosol)
   Genes: WP_009906016.1
   MetaNetX MNXR69074

107. glycerol 3 phosphate dehydrogenase FAD irreversible
   FAD + Glycerol 3-phosphate -> Dihydroxyacetone phosphate + FADH2  (cytosol)
   Genes: WP_009906016.1

108. diacylglycerol kinase (n-C14:1), EC 2.7.1.107
   1,2-Diacyl-sn-glycerol (ditetradec-7-enoyl, n-C14:1) + ATP -> ADP + H+ + 1,2-ditetradec-7-enoyl-sn-glycerol 3-phosphate  (cytosol)
   Genes: QAE_RS0211980 or KNZ77_RS11990 [WP_003416641.1]
   MetaNetX MNXR94181

109. diacylglycerol kinase (n-C16:0), EC 2.7.1.107
   1,2-Diacyl-sn-glycerol (dihexadecanoyl, n-C16:0) + ATP -> ADP + H+ + 1,2-dihexadecanoyl-sn-glycerol 3-phosphate  (cytosol)
   Genes: QAE_RS0211980 or KNZ77_RS11990 [WP_003416641.1]
   MetaNetX MNXR82117

110. diacylglycerol kinase (n-C16:1), EC 2.7.1.107
   1,2-Diacyl-sn-glycerol (dihexadec-9-enoyl, n-C16:1) + ATP -> ADP + H+ + 1,2-dihexadec-9-enoyl-sn-glycerol 3-phosphate  (cytosol)
   Genes: KNZ77_RS11990 [WP_003416641.1] or QAE_RS0211980
   MetaNetX MNXR94182

111. diacylglycerol kinase (n-C18:0), EC 2.7.1.107
   1,2-Diacyl-sn-glycerol (dioctadecanoyl, n-C18:0) + ATP -> ADP + H+ + 1,2-dioctadecanoyl-sn-glycerol 3-phosphate  (cytosol)
   Genes: KNZ77_RS11990 [WP_003416641.1] or QAE_RS0211980
   MetaNetX MNXR94183

112. diacylglycerol kinase (n-C18:1), EC 2.7.1.107
   1,2-Diacyl-sn-glycerol (dioctadec-11-enoyl, n-C18:1) + ATP -> ADP + H+ + 1,2-dioctadec-11-enoyl-sn-glycerol 3-phosphate  (cytosol)
   Genes: KNZ77_RS11990 [WP_003416641.1] or QAE_RS0211980
   MetaNetX MNXR94184

113. Ethanolamine-Phosphate Cytidylyltransferase, EC 2.7.7.14
   (2-Aminoethyl)phosphonate + CTP + H+ -> CMP-2-aminoethylphosphonate + Diphosphate  (cytosol)
   Genes: QAE_RS0212430

114. Glycerophosphodiester Phosphodiesterase (Glycerophosphocholine), EC 3.1.4.2, 3.1.4.46
   sn-Glycero-3-phosphocholine + H2O -> Choline + Glycerol 3-phosphate + H+  (cytosol)
   Genes: WP_003420342.1 or WP_003419763.1 or QAE_RS0206885 or QAE_RS0208245
   Rhea 16064; KEGG R01030; MetaNetX MNXR100410

115. Choline dehydrogenase (NADP)
   Choline + NADP+ <-> betaine aldehyde + H+ + NADPH  (cytosol)
   Genes: WP_003422425.1 or WP_009904828.1 or QAE_RS0215160 or QAE_RS0201660 or QAE_RS0214575 or QAE_RS0211455 or QAE_RS0201740

116. Acetylcholinesterase, EC 3.1.1.7, 3.1.1.8
   acetylcholine + H2O -> Acetate + Choline + H+  (cytosol)
   Genes: WP_003422579.1

117. anteisoheptadecanoyl-Diacylglycerol kinase, EC 2.7.1.107
   1,2-Dianteisoheptadecanoyl-sn-glycerol + ATP -> ADP + H+ + 1,2-dianteisoheptadecanoyl-sn-glycerol 3-phosphate (14-methyl-hexadecanoyl, anteiso-C17)  (cytosol)
   Genes: QAE_RS0211980 or KNZ77_RS11990 [WP_003416641.1]
   MetaNetX MNXR28711

118. anteisopentadecanoyl-Diacylglycerol kinase, EC 2.7.1.107
   1,2-Dianteisopentadecanoyl-sn-glycerol + ATP -> ADP + H+ + 1,2-dianteisopentadecanoyl-sn-glycerol 3-phosphate (12-methyl-tetradecanoyl, anteiso-C15)  (cytosol)
   Genes: KNZ77_RS11990 [WP_003416641.1] or QAE_RS0211980
   MetaNetX MNXR28714

119. isoheptadecanoyl-Diacylglycerol kinase, EC 2.7.1.107
   1,2-Diisoheptadecanoyl-sn-glycerol + ATP -> ADP + H+ + 1,2-diisoheptadecanoyl-sn-glycerol 3-phosphate (15-methyl-hexadecanoyl, iso-C17)  (cytosol)
   Genes: KNZ77_RS11990 [WP_003416641.1] or QAE_RS0211980
   MetaNetX MNXR28710

120. isohexadecanoyl-Diacylglycerol kinase, EC 2.7.1.107
   1,2-Diisohexadecanoyl-sn-glycerol + ATP -> ADP + H+ + 1,2-diisohexadecanoyl-sn-glycerol 3-phosphate (14-methyl-pentadecanoyl, iso-C16)  (cytosol)
   Genes: QAE_RS0211980 or KNZ77_RS11990 [WP_003416641.1]
   MetaNetX MNXR28715

121. isopentadecanoyl-Diacylglycerol kinase, EC 2.7.1.107
   1,2-Diisopentadecanoyl-sn-glycerol + ATP -> ADP + H+ + 1,2-diisopentadecanoyl-sn-glycerol 3-phosphate (13-methyl-tetradecanoyl, iso-C15)  (cytosol)
   Genes: KNZ77_RS11990 [WP_003416641.1] or QAE_RS0211980
   MetaNetX MNXR28713

122. isotetradecanoyl-Diacylglycerol kinase, EC 2.7.1.107
   1,2-Diisotetradecanoyl-sn-glycerol + ATP -> ADP + H+ + 1,2-diisotetradecanoyl-sn-glycerol 3-phosphate (12-methyl-tridecanoyl, iso-C14)  (cytosol)
   Genes: QAE_RS0211980 or KNZ77_RS11990 [WP_003416641.1]
   MetaNetX MNXR28712

123. Lysolecithin 2,3-acylmutase
   2-Acyl-Sn-Glycero-3-Phosphocholine <-> lysophosphatidylcholine  (cytosol)
   Genes: WP_009904773.1 or QAE_RS0200825

124. Lysophospholipase L1 (2-acylglycerophosphoethanolamine, n-C12:0), EC 3.1.1.5
   1-Acyl-sn-glycero-3-phosphoethanolamine (n-C12:0) + H2O -> laurate + sn-Glycero-3-phosphoethanolamine + H+  (cytosol)
   Genes: QAE_RS0202855 or QAE_RS0207795
   MetaNetX MNXR94194

125. Glycerophosphodiester phosphodiesterase (Glycerophosphoethanolamine), EC 3.1.4.46
   sn-Glycero-3-phosphoethanolamine + H2O -> Ethanolamine + Glycerol 3-phosphate + H+  (cytosol)
   Genes: WP_003420342.1 or WP_003419763.1 or QAE_RS0208245 or QAE_RS0206885
   MetaNetX MNXR2803

126. Lysophospholipase L1 (2-acylglycerophosphoethanolamine, n-C14:0), EC 3.1.1.5
   1-Acyl-sn-glycero-3-phosphoethanolamine (n-C14:0) + H2O -> sn-Glycero-3-phosphoethanolamine + H+ + tetradecanoate (n-C14:0)  (cytosol)
   Genes: QAE_RS0202855 or QAE_RS0207795
   MetaNetX MNXR3277

127. Lysophospholipase L1 (2-acylglycerophosphoethanolamine, n-C14:1), EC 3.1.1.5
   1-Acyl-sn-glycero-3-phosphoethanolamine (n-C14:1) + H2O -> sn-Glycero-3-phosphoethanolamine + H+ + tetradecenoate (n-C14:1)  (cytosol)
   Genes: QAE_RS0202855 or QAE_RS0207795
   MetaNetX MNXR94195

128. Lysophospholipase L1 (2-acylglycerophosphoethanolamine, n-C16:0), EC 3.1.1.5
   1-Acyl-sn-glycero-3-phosphoethanolamine (n-C16:0) + H2O -> sn-Glycero-3-phosphoethanolamine + H+ + Hexadecanoate (n-C16:0)  (cytosol)
   Genes: QAE_RS0202855 or QAE_RS0207795
   MetaNetX MNXR3279

129. Lysophospholipase L1 (2-acylglycerophosphoethanolamine, n-C16:1), EC 3.1.1.5
   1-Acyl-sn-glycero-3-phosphoethanolamine (n-C16:1) + H2O -> sn-Glycero-3-phosphoethanolamine + H+ + Hexadecenoate (n-C16:1)  (cytosol)
   Genes: QAE_RS0202855 or QAE_RS0207795
   MetaNetX MNXR94196

130. Lysophospholipase L1 (2-acylglycerophosphoethanolamine, n-C18:0), EC 3.1.1.5
   1-Acyl-sn-glycero-3-phosphoethanolamine (n-C18:0) + H2O -> sn-Glycero-3-phosphoethanolamine + H+ + octadecanoate (n-C18:0)  (cytosol)
   Genes: QAE_RS0202855 or QAE_RS0207795
   MetaNetX MNXR80382

131. Lysophospholipase L1 (2-acylglycerophosphoethanolamine, n-C18:1), EC 3.1.1.5
   1-Acyl-sn-glycero-3-phosphoethanolamine (n-C18:1) + H2O -> sn-Glycero-3-phosphoethanolamine + H+ + octadecenoate (n-C18:1)  (cytosol)
   Genes: QAE_RS0202855 or QAE_RS0207795
   MetaNetX MNXR80383

132. Lysophospholipase L1 (2-acylglycerophosphoglycerol, n-C12:0), EC 3.1.1.5
   1-Acyl-sn-glycero-3-phosphoglycerol (n-C12:0) + H2O -> laurate + Glycerophosphoglycerol + H+  (cytosol)
   Genes: QAE_RS0202855 or QAE_RS0207795
   MetaNetX MNXR94197

133. Glycerophosphodiester phosphodiesterase (Glycerophosphoglycerol), EC 3.1.4.46
   Glycerophosphoglycerol + H2O -> Glycerol 3-phosphate + Glycerol + H+  (cytosol)
   Genes: QAE_RS0208245 or QAE_RS0206885 or WP_003419763.1 or WP_003420342.1
   MetaNetX MNXR69183

134. Lysophospholipase L1 (2-acylglycerophosphoglycerol, n-C14:0), EC 3.1.1.5
   1-Acyl-sn-glycero-3-phosphoglycerol (n-C14:0) + H2O -> Glycerophosphoglycerol + H+ + tetradecanoate (n-C14:0)  (cytosol)
   Genes: QAE_RS0202855 or QAE_RS0207795
   MetaNetX MNXR94198

135. Lysophospholipase L1 (2-acylglycerophosphoglycerol, n-C14:1), EC 3.1.1.5
   1-Acyl-sn-glycero-3-phosphoglycerol (n-C14:1) + H2O -> Glycerophosphoglycerol + H+ + tetradecenoate (n-C14:1)  (cytosol)
   Genes: QAE_RS0202855 or QAE_RS0207795
   MetaNetX MNXR94199

136. Lysophospholipase L1 (2-acylglycerophosphoglycerol, n-C16:0), EC 3.1.1.5
   1-Acyl-sn-glycero-3-phosphoglycerol (n-C16:0) + H2O -> Glycerophosphoglycerol + H+ + Hexadecanoate (n-C16:0)  (cytosol)
   Genes: QAE_RS0202855 or QAE_RS0207795
   MetaNetX MNXR94200

137. Lysophospholipase L1 (2-acylglycerophosphoglycerol, n-C16:1), EC 3.1.1.5
   1-Acyl-sn-glycero-3-phosphoglycerol (n-C16:1) + H2O -> Glycerophosphoglycerol + H+ + Hexadecenoate (n-C16:1)  (cytosol)
   Genes: QAE_RS0202855 or QAE_RS0207795
   MetaNetX MNXR94201

138. Lysophospholipase L1 (2-acylglycerophosphoglycerol, n-C18:0), EC 3.1.1.5
   1-Acyl-sn-glycero-3-phosphoglycerol (n-C18:0) + H2O -> Glycerophosphoglycerol + H+ + octadecanoate (n-C18:0)  (cytosol)
   Genes: QAE_RS0202855 or QAE_RS0207795
   MetaNetX MNXR94202

139. Lysophospholipase L1 (2-acylglycerophosphoglycerol, n-C18:1), EC 3.1.1.5
   1-Acyl-sn-glycero-3-phosphoglycerol (n-C18:1) + H2O -> Glycerophosphoglycerol + H+ + octadecenoate (n-C18:1)  (cytosol)
   Genes: QAE_RS0202855 or QAE_RS0207795
   MetaNetX MNXR69346

140. Lysophospholipase L2 (2-acylglycerophosphotidate, n-C12:0), EC 3.1.1.5
   2-dodecanoyl-sn-glycerol 3-phosphate + H2O -> laurate + Glycerol 3-phosphate + 2 H+  (cytosol)
   Genes: QAE_RS0202855 or QAE_RS0207795
   MetaNetX MNXR69347

141. Lysophospholipase L2 (2-acylglycerophosphotidate, n-C14:0), EC 3.1.1.5
   2-tetradecanoyl-sn-glycerol 3-phosphate + H2O -> Glycerol 3-phosphate + 2 H+ + tetradecanoate (n-C14:0)  (cytosol)
   Genes: QAE_RS0202855 or QAE_RS0207795
   MetaNetX MNXR69348

142. Lysophospholipase L2 (2-acylglycerophosphotidate, n-C14:1), EC 3.1.1.5
   2-tetradec-7-enoyl-sn-glycerol 3-phosphate + H2O -> Glycerol 3-phosphate + 2 H+ + tetradecenoate (n-C14:1)  (cytosol)
   Genes: QAE_RS0202855 or QAE_RS0207795
   MetaNetX MNXR69349

143. Lysophospholipase L2 (2-acylglycerophosphotidate, n-C16:0), EC 3.1.1.5
   2-hexadecanoyl-sn-glycerol 3-phosphate + H2O -> Glycerol 3-phosphate + 2 H+ + Hexadecanoate (n-C16:0)  (cytosol)
   Genes: QAE_RS0202855 or QAE_RS0207795
   MetaNetX MNXR83224

144. Lysophospholipase L2 (2-acylglycerophosphotidate, n-C16:1), EC 3.1.1.5
   2-hexadec-9-enoyl-sn-glycerol 3-phosphate + H2O -> Glycerol 3-phosphate + 2 H+ + Hexadecenoate (n-C16:1)  (cytosol)
   Genes: QAE_RS0202855 or QAE_RS0207795
   MetaNetX MNXR80385

145. Lysophospholipase L2 (2-acylglycerophosphotidate, n-C18:0), EC 3.1.1.5
   2-octadecanoyl-sn-glycerol 3-phosphate + H2O -> Glycerol 3-phosphate + 2 H+ + octadecanoate (n-C18:0)  (cytosol)
   Genes: QAE_RS0202855 or QAE_RS0207795
   MetaNetX MNXR83225

146. Lysophospholipase L2 (2-acylglycerophosphotidate, n-C18:1), EC 3.1.1.5
   2-octadec-11-enoyl-sn-glycerol 3-phosphate + H2O -> Glycerol 3-phosphate + 2 H+ + octadecenoate (n-C18:1)  (cytosol)
   Genes: QAE_RS0202855 or QAE_RS0207795
   MetaNetX MNXR69352

147. Lysophospholipase L2 (2-acylglycerophosphoethanolamine, n-C12:0), EC 3.1.1.5
   2-Acyl-sn-glycero-3-phosphoethanolamine (n-C12:0) + H2O -> laurate + sn-Glycero-3-phosphoethanolamine + H+  (cytosol)
   Genes: QAE_RS0202855 or QAE_RS0207795
   MetaNetX MNXR94217

148. Lysophospholipase L2 (2-acylglycerophosphoethanolamine, n-C14:0), EC 3.1.1.5
   2-Acyl-sn-glycero-3-phosphoethanolamine (n-C14:0) + H2O -> sn-Glycero-3-phosphoethanolamine + H+ + tetradecanoate (n-C14:0)  (cytosol)
   Genes: QAE_RS0202855 or QAE_RS0207795
   MetaNetX MNXR3312

149. Lysophospholipase L2 (2-acylglycerophosphoethanolamine, n-C14:1), EC 3.1.1.5
   2-Acyl-sn-glycero-3-phosphoethanolamine (n-C14:1) + H2O -> sn-Glycero-3-phosphoethanolamine + H+ + tetradecenoate (n-C14:1)  (cytosol)
   Genes: QAE_RS0202855 or QAE_RS0207795
   MetaNetX MNXR94218

150. Lysophospholipase L2 (2-acylglycerophosphoethanolamine, n-C16:0), EC 3.1.1.5
   2-Acyl-sn-glycero-3-phosphoethanolamine (n-C16:0) + H2O -> sn-Glycero-3-phosphoethanolamine + H+ + Hexadecanoate (n-C16:0)  (cytosol)
   Genes: QAE_RS0202855 or QAE_RS0207795
   MetaNetX MNXR69370

151. Lysophospholipase L2 (2-acylglycerophosphoethanolamine, n-C16:1), EC 3.1.1.5
   2-Acyl-sn-glycero-3-phosphoethanolamine (n-C16:1) + H2O -> sn-Glycero-3-phosphoethanolamine + H+ + Hexadecenoate (n-C16:1)  (cytosol)
   Genes: QAE_RS0202855 or QAE_RS0207795
   MetaNetX MNXR94219

152. Lysophospholipase L2 (2-acylglycerophosphoethanolamine, n-C18:0), EC 3.1.1.5
   2-Acyl-sn-glycero-3-phosphoethanolamine (n-C18:0) + H2O -> sn-Glycero-3-phosphoethanolamine + H+ + octadecanoate (n-C18:0)  (cytosol)
   Genes: QAE_RS0202855 or QAE_RS0207795
   MetaNetX MNXR69371

153. Lysophospholipase L2 (2-acylglycerophosphoethanolamine, n-C18:1), EC 3.1.1.5
   2-Acyl-sn-glycero-3-phosphoethanolamine (n-C18:1) + H2O -> sn-Glycero-3-phosphoethanolamine + H+ + octadecenoate (n-C18:1)  (cytosol)
   Genes: QAE_RS0202855 or QAE_RS0207795
   MetaNetX MNXR94220

154. Lysophospholipase L2 (2-acylglycerophosphoglycerol, n-C12:0), EC 3.1.1.5
   2-Acyl-sn-glycero-3-phosphoglycerol (n-C12:0) + H2O -> laurate + Glycerophosphoglycerol + H+  (cytosol)
   Genes: QAE_RS0202855 or QAE_RS0207795
   MetaNetX MNXR94221

155. Lysophospholipase L2 (2-acylglycerophosphoglycerol, n-C14:0), EC 3.1.1.5
   2-Acyl-sn-glycero-3-phosphoglycerol (n-C14:0) + H2O -> Glycerophosphoglycerol + H+ + tetradecanoate (n-C14:0)  (cytosol)
   Genes: QAE_RS0202855 or QAE_RS0207795
   MetaNetX MNXR94222

156. Lysophospholipase L2 (2-acylglycerophosphoglycerol, n-C14:1), EC 3.1.1.5
   2-Acyl-sn-glycero-3-phosphoglycerol (n-C14:1) + H2O -> Glycerophosphoglycerol + H+ + tetradecenoate (n-C14:1)  (cytosol)
   Genes: QAE_RS0202855 or QAE_RS0207795
   MetaNetX MNXR94223

157. Lysophospholipase L2 (2-acylglycerophosphoglycerol, n-C16:0), EC 3.1.1.5
   2-Acyl-sn-glycero-3-phosphoglycerol (n-C16:0) + H2O -> Glycerophosphoglycerol + H+ + Hexadecanoate (n-C16:0)  (cytosol)
   Genes: QAE_RS0202855 or QAE_RS0207795
   MetaNetX MNXR94224

158. Lysophospholipase L2 (2-acylglycerophosphoglycerol, n-C16:1), EC 3.1.1.5
   2-Acyl-sn-glycero-3-phosphoglycerol (n-C16:1) + H2O -> Glycerophosphoglycerol + H+ + Hexadecenoate (n-C16:1)  (cytosol)
   Genes: QAE_RS0202855 or QAE_RS0207795
   MetaNetX MNXR94225

159. Lysophospholipase L2 (2-acylglycerophosphoglycerol, n-C18:0), EC 3.1.1.5
   2-Acyl-sn-glycero-3-phosphoglycerol (n-C18:0) + H2O -> Glycerophosphoglycerol + H+ + octadecanoate (n-C18:0)  (cytosol)
   Genes: QAE_RS0202855 or QAE_RS0207795
   MetaNetX MNXR94226

160. Lysophospholipase L2 (2-acylglycerophosphoglycerol, n-C18:1), EC 3.1.1.5
   2-Acyl-sn-glycero-3-phosphoglycerol (n-C18:1) + H2O -> Glycerophosphoglycerol + H+ + octadecenoate (n-C18:1)  (cytosol)
   Genes: QAE_RS0202855 or QAE_RS0207795
   MetaNetX MNXR94227

161. Phosphoethanolamine Cytidyltransferase, EC 2.7.7.14
   CTP + O-phosphonatoethanaminium(1-) + H+ -> CDP-ethanolamine(1-) + Diphosphate  (cytosol)
   Genes: QAE_RS0212430
   Rhea 24595; KEGG R02038; MetaNetX MNXR102498

162. Alkyl Acylglycerol Phosphoethanolamine Transferase
   1-alkyl 2-acylglycerol + CDP-ethanolamine(1-) + H+ -> 1-alkyl 2-acylglycerol 3-phosphoethanolamine + CMP + H2O  (cytosol)
   Genes: WP_032510151.1 or QAE_RS0213065

163. S-Adenosyl-L-Methionine:Ethanolamine-Phosphate N-Methyltransferase, EC 2.1.1.103
   S-Adenosyl-L-methionine + O-phosphonatoethanaminium(1-) <-> N-methylethanolaminium phosphate(1-) + S-Adenosyl-L-homocysteine + H+  (cytosol)
   Genes: WP_009906477.1
   KEGG R02037; MetaNetX MNXR105345

164. CTP:N-methylethanolamine-phosphate cytidylyltransferase
   N-methylethanolaminium phosphate(1-) + CTP + H+ <-> CDP-N-methylethanolamine + Diphosphate  (cytosol)
   Genes: QAE_RS0200385 or WP_009904750.1

Subsystem: Glycerophospholipid metabolism